Alanine, aspartate and glutamate metabolism in Lentilactobacillus diolivorans DSM 14421
Subsystem of Lactobacillus diolivorans DSM 14421 (Tjmoutinho/Lactobacillus), a genome-scale metabolic model of Lentilactobacillus diolivorans DSM 14421. It holds 14 reactions and 20 genes.
The model file names no subsystems; reactions are grouped by the subsystem or pathway that their identifiers have in BiGG, VMH, KEGG or MetaCyc, so a group may be only a fragment of its pathway.

reaction | equation | compartment | EC | gene rule | PMID
rxn00509_c: Succinate-semialdehyde:NADP+ oxidoreductase | H2O + NADP + 4-Oxobutanoate -> NADPH + Succinate + 2 H+ | cytosol | 1.2.1.16, 1.2.1.79 | 1423739_._3_._peg_._765 | -
rxn00345_c: N-Acetyl-L-aspartate amidohydrolase | H2O + N-Acetyl-L-aspartate <-> Acetate + L-Aspartate | cytosol | 3.5.1.15 | 1423739_._3_._peg_._1068 | -
rxn00416_c: L-aspartate:L-glutamine amido-ligase (AMP-forming) | H2O + ATP + L-Aspartate + L-Glutamine -> PPi + AMP + L-Glutamate + 2 H+ + L-Asparagine | cytosol | 6.3.5.4 | 1423739_._3_._peg_._1113 | -
rxn00187_c: L-Glutamate:ammonia ligase (ADP-forming) | ATP + NH3 + L-Glutamate -> ADP + Phosphate + L-Glutamine + H+ | cytosol | 6.3.1.2 | 1423739_._3_._peg_._1186 or 1423739_._3_._peg_._2557 | -
rxn00085_c: L-Glutamate:NADP+ oxidoreductase (transaminating) | NADP + 2 L-Glutamate <-> NADPH + 2-Oxoglutarate + L-Glutamine + H+ | cytosol | 1.4.1.13 | 1423739_._3_._peg_._1449 and 1423739_._3_._peg_._1450 | -
rxn00184_c: L-Glutamate:NADP+ oxidoreductase (deaminating) | H2O + NADP + L-Glutamate <-> NADPH + NH3 + 2-Oxoglutarate + H+ | cytosol | 1.4.1.3, 1.4.1.4 | 1423739_._3_._peg_._1498 | -
rxn00260_c: L-Aspartate:2-oxoglutarate aminotransferase | 2-Oxoglutarate + L-Aspartate <-> L-Glutamate + Oxaloacetate | cytosol | 2.6.1.1 | 1423739_._3_._peg_._1272 or 1423739_._3_._peg_._1483 or 1423739_._3_._peg_._1693 or 1423739_._3_._peg_._1789 or 1423739_._3_._peg_._354 or 1423739_._3_._peg_._712 | -
rxn00342_c: L-Asparagine amidohydrolase | H2O + L-Asparagine -> NH3 + L-Aspartate | cytosol | 3.5.1.1, 3.5.1.38 | 1423739_._3_._peg_._1807 | -
rxn01434_c: L-Citrulline:L-aspartate ligase (AMP-forming) | ATP + L-Aspartate + Citrulline <-> PPi + AMP + 2 H+ + L-Argininosuccinate | cytosol | 6.3.4.5 | 1423739_._3_._peg_._3231 | -
rxn00802_c: 2-(Nomega-L-arginino)succinate arginine-lyase (fumarate-forming) | L-Argininosuccinate <-> L-Arginine + Fumarate | cytosol | 4.3.2.1 | 1423739_._3_._peg_._3232 | -
rxn00347_c: L-Aspartate ammonia-lyase | L-Aspartate <-> NH3 + Fumarate | cytosol | 3.5.1.38, 4.3.1.1 | 1423739_._3_._peg_._1744 | -
rxn00508_c: Succinate-semialdehyde:NAD+ oxidoreductase | H2O + NAD + 4-Oxobutanoate -> NADH + Succinate + 2 H+ | cytosol | 1.2.1.16, 1.2.1.24 | 1423739_._3_._peg_._765 | -
rxn00113_c: Carbon-dioxide:ammonia ligase (ADP-forming,carbamate-phosphorylating) | H2O + 2 ATP + CO2 + NH3 <-> 2 ADP + Phosphate + 3 H+ + Carbamoylphosphate | cytosol | 6.3.4.16, 6.3.4.16- | 1423739_._3_._peg_._2184 | -
rxn00278_c: L-Alanine:NAD+ oxidoreductase (deaminating) | H2O + NAD + L-Alanine <-> NADH + NH3 + Pyruvate + H+ | cytosol | 1.4.1.1 | 1423739_._3_._peg_._1546 | -